AGORA2 Salmonella enterica subsp enterica serovar Montevideo str LQC 10: Glycolysis/gluconeogenesis
Organism: Salmonella enterica subsp enterica serovar Montevideo str LQC 10
37 reactions and 61 genes.

1. 6-phospho-beta-glucosidase (6PHBG), EC 3.2.1.86
   H2O + Salicin 6-phosphate => 2-(Hydroxymethyl)phenol + D-Glucose 6-phosphate  (cytosol)
   Genes: WP_001230152.1 or WP_001249232.1 or WP_001270481.1 or SEEM010_RS30905
   MetaNetX MNXR68225

2. alpha-D-Glucose 6-phosphate ketol-isomerase (G6PI), EC 5.3.1.9
   D-Glucose 6-phosphate <=> beta-D-glucose 6-phosphate  (cytosol)
   Genes: WP_000790032.1 or SEEM010_RS40900
   MetaNetX MNXR69084

3. beta-D-Glucose 6-phosphate ketol-isomerase (G6PI3), EC 5.3.1.9
   beta-D-glucose 6-phosphate <=> D-Fructose 6-phosphate  (cytosol)
   Genes: WP_000790032.1 or SEEM010_RS40900
   MetaNetX MNXR82946

4. Phosphofructokinase (PFK), EC 2.7.1.11
   ATP + D-Fructose 6-phosphate => ADP + D-Fructose 1,6-bisphosphate + H+  (cytosol)
   Genes: 749948.3.2447_23.peg or 749948.3.2792_22.peg
   MetaNetX MNXR102507

5. Fructose-Bisphosphate Aldolase (FBA), EC 4.1.2.13
   D-Fructose 1,6-bisphosphate <=> Dihydroxyacetone phosphate + Glyceraldehyde 3-phosphate  (cytosol)
   Genes: 749948.3.134_5.peg or 749948.3.1607_5.peg or 749948.3.3101_4.peg
   Rhea 14732; KEGG R01068; MetaNetX MNXR99459

6. Triose-Phosphate Isomerase (TPI), EC 5.3.1.1
   Dihydroxyacetone phosphate <=> Glyceraldehyde 3-phosphate  (cytosol)
   Genes: 749948.3.2813_45.peg
   KEGG R01015; MetaNetX MNXR104918

7. Glyceraldehyde-3-Phosphate Dehydrogenase (GAPD), EC 1.2.1.12, 1.2.1.59
   Glyceraldehyde 3-phosphate + NAD+ + phosphate <=> 3-Phospho-D-glyceroyl phosphate + H+ + NADH  (cytosol)
   Rhea 10303; KEGG R01061; MetaNetX MNXR100040

8. Acylphosphatase (ACYP), EC 3.6.1.7
   3-Phospho-D-glyceroyl phosphate + H2O => 3-Phospho-D-glycerate + H+ + phosphate  (cytosol)
   Genes: SEEM010_RS32905
   KEGG R01515; MetaNetX MNXR95410

9. Phosphoglycerate Kinase (PGK), EC 2.7.2.3
   3-Phospho-D-glycerate + ATP <=> 3-Phospho-D-glyceroyl phosphate + ADP  (cytosol)
   Genes: 749948.3.1606_30.peg
   Rhea 14804; KEGG R01512; MetaNetX MNXR102538

10. D-Glyceraldehyde-3-phosphate:NADP+ oxidoreductase(phosphorylating) (GAPD_NADP), EC 1.2.1.13, 1.2.1.59
   Glyceraldehyde 3-phosphate + NADP+ + phosphate <=> 3-Phospho-D-glyceroyl phosphate + H+ + NADPH  (cytosol)
   Genes: 749948.3.653_12.peg
   MetaNetX MNXR50925

11. Phosphoglycerate Mutase (PGM), EC 5.4.2.1, 5.4.2.11, 5.4.2.12
   D-Glycerate 2-phosphate <=> 3-Phospho-D-glycerate  (cytosol)
   Genes: 749948.3.3694_33.peg or 749948.3.712_33.peg
   Rhea 15904; KEGG R01518; MetaNetX MNXR102547

12. Fructose-Bisphosphatase (FBP), EC 3.1.3.11
   D-Fructose 1,6-bisphosphate + H2O => D-Fructose 6-phosphate + phosphate  (cytosol)
   Genes: 749948.3.1597_10.peg or 749948.3.2817_10.peg or 749948.3.561_8.peg
   MetaNetX MNXR99465

13. Glucose-6-Phosphate Isomerase (PGI), EC 5.3.1.9
   D-Glucose 6-phosphate <=> D-Fructose 6-phosphate  (cytosol)
   Genes: 749948.3.3724_27.peg
   MetaNetX MNXR102535

14. Phosphoglucomutase (PGMT), EC 5.4.2.2, 5.4.2.5, 5.4.2.8
   D-Glucose 1-phosphate <=> D-Glucose 6-phosphate  (cytosol)
   KEGG R08639; MetaNetX MNXR102548

15. Salicin 6 phosphate glucohydrolase (6PHBG2), EC 3.2.1.86
   H2O + Salicin 6-phosphate => 2-(Hydroxymethyl)phenol + beta-D-glucose 6-phosphate  (cytosol)
   Genes: (WP_001230152.1 or WP_001249232.1 or WP_001270481.1 or SEEM010_RS30905) or (WP_001230152.1 or WP_001249232.1 or WP_001270481.1 or SEEM010_RS30905)
   MetaNetX MNXR54928

16. Arbutin 6-phosphate glucohydrolase (AB6PGH), EC 3.2.1.86
   Arbutin 6-phosphate + H2O => D-Glucose 6-phosphate + Hydroquinone  (cytosol)
   Genes: WP_001230152.1 or WP_001249232.1 or WP_001270481.1 or SEEM010_RS30905
   MetaNetX MNXR80352

17. Arbutin 6-phosphate glucohydrolase (AB6PGH2), EC 3.2.1.86
   Arbutin 6-phosphate + H2O => beta-D-glucose 6-phosphate + Hydroquinone  (cytosol)
   Genes: (WP_001249232.1 or WP_001230152.1 or SEEM010_RS30905 or WP_001270481.1) or (WP_001249232.1 or WP_001230152.1 or SEEM010_RS30905 or WP_001270481.1)
   MetaNetX MNXR79708

18. alcohol dehydrogenase (ethanol) (ALCD2x), EC 1.1.1.1, 1.1.1.71
   Ethanol + NAD+ <=> Acetaldehyde + H+ + NADH  (cytosol)
   Genes: (SEEM010_RS25015 or WP_000645184.1 or SEEM010_RS24115 or SEEM010_RS26125 or WP_000864934.1 or WP_000152564.1) or (SEEM010_RS25015 or WP_000152564.1 or WP_000864934.1 or WP_000645184.1 or SEEM010_RS26125 or SEEM010_RS24115)
   Rhea 25293; KEGG R00754; MetaNetX MNXR95725

19. Aldehyde Dehydrogenase (Acetaldehyde, NAD) (ALDD2x), EC 1.2.1.3, 1.2.1.5
   Acetaldehyde + H2O + NAD+ => Acetate + 2 H+ + NADH  (cytosol)
   Genes: WP_001075649.1 or WP_001097675.1 or WP_000153505.1 or WP_000183988.1 or SEEM010_RS30520
   Rhea 25297; KEGG R00710; MetaNetX MNXR95749

20. Acetyl Coenzyme A Synthetase (ACS), EC 6.2.1.1
   Acetate + ATP + CoA => Acetyl-CoA + AMP + Diphosphate  (cytosol)
   Genes: WP_000083874.1 or SEEM010_RS41160
   Rhea 23179; KEGG R00235; MetaNetX MNXR95413

21. pyruvate dehydrogenase (dihydrolipoamide) reversible (PDHbr), EC 2.3.1.12
   S-Acetyldihydrolipoamide + CoA <=> Acetyl-CoA + dihydrolipoamide  (cytosol)
   Genes: SEEM010_RS42475
   MetaNetX MNXR55828

22. pyruvate dehydrogenase (dihydrolipoamide dehydrogenase) (PDHc), EC 1.8.1.4
   dihydrolipoamide + NAD+ => H+ + lipoamide + NADH  (cytosol)
   Genes: SEEM010_RS37725 or WP_000972971.1
   MetaNetX MNXR55548

23. Thiamin diphosphate carboxylase (THMPPC)
   Acetaldehyde + Thiamine diphosphate <=> Hydroxy ethyl Thiamin diphosphate  (cytosol)
   Genes: SEEM010_RS31645 or SEEM010_RS31645
   MetaNetX MNXR73687

24. aldehyde dehydrogenase D glyceraldehyde NAD (ALDD8x)
   D-Glyceraldehyde + H2O + NAD+ => D-glycerate + 2 H+ + NADH  (cytosol)
   Genes: WP_001075649.1 or WP_001097675.1 or WP_000153505.1 or SEEM010_RS30520 or WP_000183988.1

25. 6-phospho-beta-glucosidase (BGLA1), EC 3.2.1.86
   6-Phospho-beta-D-glucosyl-(1,4)-D-glucose + H2O => D-Glucose 6-phosphate + D-glucose  (cytosol)
   Genes: (WP_001270481.1 or SEEM010_RS30905 or WP_001230152.1 or WP_001249232.1) or (SEEM010_RS30905 or WP_001270481.1 or WP_001249232.1 or WP_001230152.1)
   MetaNetX MNXR93692

26. aldose 1-epimerase (glucose), reversible (GALM1r), EC 5.1.3.3
   beta D-glucose <=> D-glucose  (cytosol)
   Genes: SEEM010_RS40765 or SEEM010_RS40750
   MetaNetX MNXR93728

27. Hexokinase (D-Glucose:ATP) (HEX1), EC 2.7.1.1, 2.7.1.2
   ATP + D-glucose => ADP + D-Glucose 6-phosphate + H+  (cytosol)
   Genes: WP_000170372.1 or SEEM010_RS31655
   Rhea 17828; KEGG R00299; MetaNetX MNXR100612

28. Enolase (ENO), EC 4.2.1.11
   D-Glycerate 2-phosphate <=> H2O + Phosphoenolpyruvate  (cytosol)
   Genes: 749948.3.1730_3.peg
   Rhea 10167; KEGG R00658; MetaNetX MNXR97932

29. Pyruvate Kinase (PYK), EC 2.7.1.40
   ADP + H+ + Phosphoenolpyruvate => ATP + Pyruvate  (cytosol)
   Genes: 749948.3.2311_36.peg or 749948.3.2409_36.peg
   Rhea 18160; KEGG R00200; MetaNetX MNXR103371

30. L-Lactate Dehydrogenase (LDH_L), EC 1.1.1.27
   L-lactate + NAD+ <=> H+ + NADH + Pyruvate  (cytosol)
   Genes: SEEM010_RS23495 or SEEM010_RS23495
   Rhea 23447; KEGG R00703; MetaNetX MNXR101040

31. phosphoenolpyruvate synthase (PPS), EC 2.7.9.2
   ATP + H2O + Pyruvate => AMP + 2 H+ + Phosphoenolpyruvate + phosphate  (cytosol)
   Genes: WP_000069333.1 or SEEM010_RS34715
   MetaNetX MNXR4414

32. fructose-1-phosphate kinase (FRUK), EC 2.7.1.56
   ATP + D-Fructose 1-phosphate => ADP + D-Fructose 1,6-bisphosphate + H+  (cytosol)
   Genes: (unknown gene and (WP_000091249.1 or WP_001552029.1 or SEEM010_RS38285)) or (WP_001049366.1 or SEEM010_RS40760)
   MetaNetX MNXR2301

33. Glucose-1-phosphatase, irreversible (G1PPi)
   D-Glucose 1-phosphate + H2O => D-glucose + phosphate  (cytosol)
   Genes: SEEM010_RS32740 or WP_000965695.1

34. glucose-1-phosphate adenylyltransferase (GLGC), EC 2.7.7.27
   ATP + D-Glucose 1-phosphate + H+ => ADP alpha-D-glucoside(2-) + Diphosphate  (cytosol)
   Genes: unknown gene and (WP_000253995.1 or SEEM010_RS44170)
   MetaNetX MNXR33815

35. ATPD-glucose 6-phosphotransferase (HEXb), EC 2.7.1.1
   ATP + beta D-glucose => ADP + beta-D-glucose 6-phosphate + H+  (cytosol)
   Genes: SEEM010_RS31655 or WP_000170372.1
   MetaNetX MNXR5673

36. 3-Phospho-D-erythronate hydro-lyase (PEHL)
   3-Phospho-D-erythronate <=> H2O + Phosphoenol-4-deoxy-3-tetrulosonate  (cytosol)
   Genes: SEEM010_RS39935 or WP_001255556.1

37. Phosphofructokinase (PFK_2), EC 2.7.1.11
   ATP + D-Tagatose 6-phosphate => ADP + H+ + D-Tagatose 1,6-biphosphate  (cytosol)
   Genes: ((WP_000091249.1 or WP_001552029.1 or SEEM010_RS38285) and unknown gene) or SEEM010_RS36425 or WP_000988244.1 or (WP_001049366.1 or SEEM010_RS40760)
   MetaNetX MNXR4173